Pathway: Biosynthesis of cofactors - Lactobacillus delbrueckii subsp. bulgaricus ND02
KEGG pathway lde01240
Organism: Lactobacillus delbrueckii subsp. bulgaricus ND02 (Prokaryotes > Bacteria > Bacilli > Lactobacillus)
Derived from the reference map by orthology, which does not show that the pathway is active here.
Class: Pathway map

Tetrahydrofolate biosynthesis, GTP => THF (module M00126, complete in this genome)
1. GTP => Formamidopyrimidine nucleoside triphosphate. GTP + H2O <=> Formamidopyrimidine nucleoside triphosphate (R00428, EC 3.5.4.16). Catalysed by GTP cyclohydrolase IA: LDBND_0875.
2. Formamidopyrimidine nucleoside triphosphate => 2,5-Diaminopyrimidine nucleoside triphosphate. Formamidopyrimidine nucleoside triphosphate + H2O <=> 2,5-Diaminopyrimidine nucleoside triphosphate + Formate (R05046, EC 3.5.4.16). Catalysed by GTP cyclohydrolase IA: LDBND_0875.
3. 2,5-Diaminopyrimidine nucleoside triphosphate <=> 2,5-Diamino-6-(5'-triphosphoryl-3',4'-trihydroxy-2'-oxopentyl)-amino-4-oxopyrimidine (R05048, EC 3.5.4.16). Catalysed by GTP cyclohydrolase IA: LDBND_0875.
4. 2,5-Diamino-6-(5'-triphosphoryl-3',4'-trihydroxy-2'-oxopentyl)-amino-4-oxopyrimidine => 7,8-Dihydroneopterin 3'-triphosphate. 7,8-Dihydroneopterin 3'-triphosphate + H2O <=> 2,5-Diamino-6-(5'-triphosphoryl-3',4'-trihydroxy-2'-oxopentyl)-amino-4-oxopyrimidine (R04639, EC 3.5.4.16). Catalysed by GTP cyclohydrolase IA: LDBND_0875.
5. 7,8-Dihydroneopterin 3'-triphosphate => Dihydroneopterin phosphate. 7,8-Dihydroneopterin 3'-triphosphate + H2O <=> Dihydroneopterin phosphate + Diphosphate (R04638, EC 3.6.1.67). Catalysed by dihydroneopterin triphosphate pyrophosphohydrolase: LDBND_0878.
6. Dihydroneopterin phosphate => 7,8-Dihydroneopterin. Reaction R04621. No gene is listed for this step.
7. 7,8-Dihydroneopterin => 6-(Hydroxymethyl)-7,8-dihydropterin. 7,8-Dihydroneopterin <=> Glycolaldehyde + 6-(Hydroxymethyl)-7,8-dihydropterin (R03504, EC 4.1.2.25). Catalysed by 7,8-dihydroneopterin aldolase/epimerase/oxygenase: LDBND_0874.
8. 6-(Hydroxymethyl)-7,8-dihydropterin => 6-Hydroxymethyl-7,8-dihydropterin diphosphate. ATP + 6-(Hydroxymethyl)-7,8-dihydropterin <=> AMP + 6-Hydroxymethyl-7,8-dihydropterin diphosphate (R03503, EC 2.7.6.3). Catalysed by 2-amino-4-hydroxy-6-hydroxymethyldihydropteridine diphosphokinase: LDBND_0875.
9. From the product of step 7: 6-(Hydroxymethyl)-7,8-dihydropterin => Dihydropteroate. 6-(Hydroxymethyl)-7,8-dihydropterin + 4-Aminobenzoate <=> Dihydropteroate + H2O (R03066, EC 2.5.1.15). Catalysed by dihydropteroate synthase: LDBND_0877.
10. From the product of step 8: 6-Hydroxymethyl-7,8-dihydropterin diphosphate => Dihydropteroate. 6-Hydroxymethyl-7,8-dihydropterin diphosphate + 4-Aminobenzoate <=> Diphosphate + Dihydropteroate (R03067, EC 2.5.1.15). Catalysed by dihydropteroate synthase: LDBND_0877.
11. Dihydropteroate => Dihydrofolate. ATP + Dihydropteroate + L-Glutamate <=> ADP + Orthophosphate + Dihydrofolate (R02237, EC 6.3.2.12, 6.3.2.17). Catalysed by dihydrofolate synthase / folylpolyglutamate synthase: LDBND_0662, LDBND_0876.
12. Dihydrofolate <=> Tetrahydrofolate. Tetrahydrofolate + NAD+ <=> Dihydrofolate + NADH + H+ (R00936, EC 1.5.1.3). Catalysed by dihydrofolate reductase: LDBND_0725. Alternatively: Tetrahydrofolate + NADP+ <=> Dihydrofolate + NADPH + H+ (R00939, EC 1.5.1.3). Catalysed by dihydrofolate reductase: LDBND_0725.

Coenzyme A biosynthesis, pantothenate => CoA (module M00120, complete in this genome)
1. Pantothenate => D-4'-Phosphopantothenate. ATP + Pantothenate <=> ADP + D-4'-Phosphopantothenate (R03018, EC 2.7.1.33). Catalysed by type I pantothenate kinase: coaA (LDBND_1758).
2. D-4'-Phosphopantothenate => (R)-4'-Phosphopantothenoyl-L-cysteine. CTP + D-4'-Phosphopantothenate + L-Cysteine <=> CMP + Diphosphate + (R)-4'-Phosphopantothenoyl-L-cysteine (R04231, EC 6.3.2.5). Catalysed by phosphopantothenoylcysteine decarboxylase / phosphopantothenate---cysteine ligase: LDBND_0738.
3. (R)-4'-Phosphopantothenoyl-L-cysteine => Pantetheine 4'-phosphate. (R)-4'-Phosphopantothenoyl-L-cysteine <=> Pantetheine 4'-phosphate + CO2 (R03269, EC 4.1.1.36). Catalysed by phosphopantothenoylcysteine decarboxylase / phosphopantothenate---cysteine ligase: LDBND_0738.
4. Pantetheine 4'-phosphate => Dephospho-CoA. ATP + Pantetheine 4'-phosphate <=> Diphosphate + Dephospho-CoA (R03035, EC 2.7.7.3). Catalysed by pantetheine-phosphate adenylyltransferase: coaD (LDBND_0703).
5. Dephospho-CoA => CoA. ATP + Dephospho-CoA <=> ADP + CoA (R00130, EC 2.7.1.24). Catalysed by dephospho-CoA kinase: LDBND_1443.

Pimeloyl-ACP biosynthesis, BioC-BioH pathway, malonyl-ACP => pimeloyl-ACP (module M00572, partly present)
1. Malonyl-[acyl-carrier protein] => Malonyl-[acp] methyl ester. Reaction R09543. No gene is listed for this step.
2. Malonyl-[acp] methyl ester => 3-Ketoglutaryl-[acp] methyl ester. Malonyl-[acp] methyl ester + Malonyl-[acyl-carrier protein] <=> 3-Ketoglutaryl-[acp] methyl ester + CO2 + Acyl-carrier protein (R10115, EC 2.3.1.179). Catalysed by 3-oxoacyl-[acyl-carrier-protein] synthase II: fabF (LDBND_0826).
3. 3-Ketoglutaryl-[acp] methyl ester => 3-Hydroxyglutaryl-[acp] methyl ester. 3-Ketoglutaryl-[acp] methyl ester + NADPH + H+ <=> 3-Hydroxyglutaryl-[acp] methyl ester + NADP+ (R10116, EC 1.1.1.100). Catalysed by 3-oxoacyl-[acyl-carrier protein] reductase: LDBND_0539, LDBND_0825.
4. 3-Hydroxyglutaryl-[acp] methyl ester => Enoylglutaryl-[acp] methyl ester. 3-Hydroxyglutaryl-[acp] methyl ester <=> Enoylglutaryl-[acp] methyl ester + H2O (R10117, EC 4.2.1.59). Catalysed by 3-hydroxyacyl-[acyl-carrier-protein] dehydratase: fabZ (LDBND_0828), LDBND_1618.
5. Enoylglutaryl-[acp] methyl ester => Glutaryl-[acp] methyl ester. Enoylglutaryl-[acp] methyl ester + NADPH + H+ <=> Glutaryl-[acp] methyl ester + NADP+ (R10118, EC 1.3.1.10). Catalysed by enoyl-[acyl-carrier protein] reductase I: LDBND_0832.
6. Glutaryl-[acp] methyl ester => 3-Ketopimeloyl-[acp] methyl ester. Glutaryl-[acp] methyl ester + Malonyl-[acyl-carrier protein] <=> 3-Ketopimeloyl-[acp] methyl ester + CO2 + Acyl-carrier protein (R10119, EC 2.3.1.179). Catalysed by 3-oxoacyl-[acyl-carrier-protein] synthase II: fabF.
7. 3-Ketopimeloyl-[acp] methyl ester => 3-Hydroxypimeloyl-[acp] methyl ester. 3-Ketopimeloyl-[acp] methyl ester + NADPH + H+ <=> 3-Hydroxypimeloyl-[acp] methyl ester + NADP+ (R10120, EC 1.1.1.100). Catalysed by 3-oxoacyl-[acyl-carrier protein] reductase: LDBND_0539, LDBND_0825.
8. 3-Hydroxypimeloyl-[acp] methyl ester => Enoylpimeloyl-[acp] methyl ester. 3-Hydroxypimeloyl-[acp] methyl ester <=> Enoylpimeloyl-[acp] methyl ester + H2O (R10121, EC 4.2.1.59). Catalysed by 3-hydroxyacyl-[acyl-carrier-protein] dehydratase: fabZ, LDBND_1618.
9. Enoylpimeloyl-[acp] methyl ester => Pimeloyl-[acyl-carrier protein] methyl ester. Enoylpimeloyl-[acp] methyl ester + NADPH + H+ <=> Pimeloyl-[acyl-carrier protein] methyl ester + NADP+ (R10122, EC 1.3.1.10). Catalysed by enoyl-[acyl-carrier protein] reductase I: LDBND_0832.
10. Pimeloyl-[acyl-carrier protein] methyl ester => Pimeloyl-[acyl-carrier protein]. Reaction R09725. No gene is listed for this step.

Riboflavin biosynthesis, plants and bacteria, GTP => riboflavin/FMN/FAD (module M00125, partly present)
1. GTP => 2,5-Diamino-6-(5-phospho-D-ribosylamino)pyrimidin-4(3H)-one. GTP + 4 H2O <=> Formate + 2,5-Diamino-6-(5-phospho-D-ribosylamino)pyrimidin-4(3H)-one + 2 Orthophosphate (R00425, EC 3.5.4.25). Catalysed by 3,4-dihydroxy 2-butanone 4-phosphate synthase / GTP cyclohydrolase II: LDBND_1964.
2. 2,5-Diamino-6-(5-phospho-D-ribosylamino)pyrimidin-4(3H)-one => 5-Amino-6-(5'-phosphoribosylamino)uracil. Reaction R03459. No gene is listed for this step.
3. 5-Amino-6-(5'-phosphoribosylamino)uracil => 5-Amino-6-(5'-phospho-D-ribitylamino)uracil. Reaction R03458. No gene is listed for this step.
4. 5-Amino-6-(5'-phospho-D-ribitylamino)uracil => 5-Amino-6-(1-D-ribitylamino)uracil. Reaction R07280. No gene is listed for this step.
5. New starting compound: D-Ribulose 5-phosphate => L-3,4-Dihydroxybutan-2-one 4-phosphate. D-Ribulose 5-phosphate <=> L-3,4-Dihydroxybutan-2-one 4-phosphate + Formate (R07281, EC 4.1.99.12). Catalysed by 3,4-dihydroxy 2-butanone 4-phosphate synthase / GTP cyclohydrolase II: LDBND_1964.
6. 5-Amino-6-(1-D-ribitylamino)uracil + L-3,4-Dihydroxybutan-2-one 4-phosphate => 6,7-Dimethyl-8-(D-ribityl)lumazine. 5-Amino-6-(1-D-ribitylamino)uracil + L-3,4-Dihydroxybutan-2-one 4-phosphate <=> 6,7-Dimethyl-8-(D-ribityl)lumazine + 2 H2O + Orthophosphate (R04457, EC 2.5.1.78). Catalysed by 6,7-dimethyl-8-ribityllumazine synthase: LDBND_1963.
7. 6,7-Dimethyl-8-(D-ribityl)lumazine => Riboflavin. 2 6,7-Dimethyl-8-(D-ribityl)lumazine <=> Riboflavin + 5-Amino-6-(1-D-ribitylamino)uracil (R00066, EC 2.5.1.9). Catalysed by riboflavin synthase: LDBND_1965.
8. Riboflavin => FMN. ATP + Riboflavin <=> ADP + FMN (R00549, EC 2.7.1.26). Catalysed by riboflavin kinase / FMN adenylyltransferase: LDBND_1262.
9. FMN => FAD. ATP + FMN <=> Diphosphate + FAD (R00161, EC 2.7.7.2). Catalysed by riboflavin kinase / FMN adenylyltransferase: LDBND_1262.

De novo pyrimidine biosynthesis, glutamine (+ PRPP) => UMP (module M00051, partly present)
1. L-Glutamine => Carbamoyl phosphate. 2 ATP + L-Glutamine + HCO3- + H2O <=> 2 ADP + Orthophosphate + L-Glutamate + Carbamoyl phosphate (R00575, EC 6.3.5.5). Catalysed by carbamoyl-phosphate synthase large subunit: LDBND_0917, carB (LDBND_1006); carbamoyl-phosphate synthase small subunit: LDBND_0916, LDBND_1007.
2. Carbamoyl phosphate => N-Carbamoyl-L-aspartate. Carbamoyl phosphate + L-Aspartate <=> Orthophosphate + N-Carbamoyl-L-aspartate (R01397, EC 2.1.3.2). Catalysed by aspartate carbamoyltransferase catalytic subunit: pyrB (LDBND_0932).
3. N-Carbamoyl-L-aspartate => (S)-Dihydroorotate. (S)-Dihydroorotate + H2O <=> N-Carbamoyl-L-aspartate (R01993, EC 3.5.2.3). Catalysed by dihydroorotase: pyrC (LDBND_0933).
4. (S)-Dihydroorotate => Orotate. (S)-Dihydroorotate + Fumarate <=> Orotate + Succinate (R01867, EC 1.3.98.1). Catalysed by dihydroorotate dehydrogenase (fumarate): pyrD2 (LDBND_1465).
5. Orotate + 5-Phospho-alpha-D-ribose 1-diphosphate => Orotidine 5'-phosphate. Orotidine 5'-phosphate + Diphosphate <=> Orotate + 5-Phospho-alpha-D-ribose 1-diphosphate (R01870, EC 2.4.2.10). Catalysed by orotate phosphoribosyltransferase: pyrE (LDBND_1468).
6. Orotidine 5'-phosphate => UMP. Orotidine 5'-phosphate <=> UMP + CO2 (R00965, EC 4.1.1.23). Catalysed by orotidine-5'-phosphate decarboxylase: LDBND_1467.

Adenine ribonucleotide biosynthesis, IMP => ADP,ATP (module M00049, partly present)
1. IMP => N6-(1,2-Dicarboxyethyl)-AMP. GTP + IMP + L-Aspartate <=> GDP + Orthophosphate + N6-(1,2-Dicarboxyethyl)-AMP (R01135, EC 6.3.4.4). Catalysed by adenylosuccinate synthase: purA (LDBND_0248).
2. N6-(1,2-Dicarboxyethyl)-AMP => AMP. N6-(1,2-Dicarboxyethyl)-AMP <=> Fumarate + AMP (R01083, EC 4.3.2.2). Catalysed by adenylosuccinate lyase: LDBND_1373.
3. AMP => ADP. ATP + AMP <=> 2 ADP (R00127, EC 2.7.4.3). Catalysed by adenylate kinase: adk (LDBND_0362).
4. ADP => ATP. Reaction R00331. No gene is listed for this step.

Pyrimidine ribonucleotide biosynthesis, UMP => UDP/UTP,CDP/CTP (module M00052, partly present)
1. UMP <=> UDP. ATP + UMP <=> ADP + UDP (R00158, EC 2.7.4.22). Catalysed by uridylate kinase: LDBND_1286.
2. UDP <=> UTP. Reaction R00156. No gene is listed for this step.
3. UTP => CTP. ATP + UTP + Ammonia <=> ADP + Orthophosphate + CTP (R00571, EC 6.3.4.2). Catalysed by CTP synthase: pyrG (LDBND_0302). Alternatively: ATP + UTP + L-Glutamine + H2O <=> ADP + Orthophosphate + CTP + L-Glutamate (R00573, EC 6.3.4.2). Catalysed by CTP synthase: pyrG.
4. CTP <=> CDP. Reaction R00570. No gene is listed for this step.

C1-unit interconversion, prokaryotes (module M00140, partly present)
1. Tetrahydrofolate => 5,10-Methylenetetrahydrofolate. Reaction R00945. No gene is listed for this step.
2. 5,10-Methylenetetrahydrofolate <=> 5,10-Methenyltetrahydrofolate. 5,10-Methylenetetrahydrofolate + NADP+ <=> 5,10-Methenyltetrahydrofolate + NADPH (R01220, EC 1.5.1.5). Catalysed by methylenetetrahydrofolate dehydrogenase (NADP+) / methenyltetrahydrofolate cyclohydrolase: LDBND_1353.
3. 5,10-Methenyltetrahydrofolate <=> 10-Formyltetrahydrofolate. 5,10-Methenyltetrahydrofolate + H2O <=> 10-Formyltetrahydrofolate + H+ (R01655, EC 3.5.4.9). Catalysed by methylenetetrahydrofolate dehydrogenase (NADP+) / methenyltetrahydrofolate cyclohydrolase: LDBND_1353.
4. 10-Formyltetrahydrofolate => Tetrahydrofolate. Tetrahydrofolate + Formate + ATP <=> ADP + Orthophosphate + 10-Formyltetrahydrofolate (R00943, EC 6.3.4.3). Catalysed by formate--tetrahydrofolate ligase: fhs (LDBND_0913).

Further reactions
L-Glutamate => L-Glutamyl-tRNA(Glu). tRNA(Glu) + L-Glutamate + ATP <=> L-Glutamyl-tRNA(Glu) + Diphosphate + AMP (R05578, EC 6.1.1.24). Catalysed by nondiscriminating glutamyl-tRNA synthetase: gltX (LDBND_1582).
Adenylyl-[sulfur-carrier protein] => Thiocarboxy-[sulfur-carrier protein]. [Enzyme]-S-sulfanylcysteine + Adenylyl-[sulfur-carrier protein] + Reduced acceptor <=> AMP + Thiocarboxy-[sulfur-carrier protein] + [Enzyme]-cysteine + Acceptor (R07461, EC 2.8.1.4). Catalysed by tRNA uracil 4-sulfurtransferase: LDBND_0658.
Cob(II)yrinate a,c diamide => Adenosyl cobyrinate a,c diamide. 2 ATP + 2 Cob(II)yrinate a,c diamide + [Reduced NADPH---hemoprotein reductase] <=> 2 Triphosphate + 2 Adenosyl cobyrinate a,c diamide + [Oxidized NADPH---hemoprotein reductase] (R12184, EC 2.5.1.17). Catalysed by cob(I)alamin adenosyltransferase: LDBND_0072.
Nicotinate D-ribonucleotide => Deamino-NAD+. ATP + Nicotinate D-ribonucleotide <=> Diphosphate + Deamino-NAD+ (R03005, EC 2.7.7.18). Catalysed by nicotinate-nucleotide adenylyltransferase: LDBND_1432.
Deamino-NAD+ => NAD+. ATP + Deamino-NAD+ + Ammonia <=> AMP + Diphosphate + NAD+ (R00189, EC 6.3.1.5). Catalysed by NAD+ synthase: nadE (LDBND_0400).
D-Fructose 6-phosphate => D-Mannose 6-phosphate. D-Mannose 6-phosphate <=> D-Fructose 6-phosphate (R00772, EC 5.3.1.8). Catalysed by mannose-6-phosphate isomerase: LDBND_0038.
D-Glucose 1-phosphate => UDP-glucose. UTP + D-Glucose 1-phosphate <=> Diphosphate + UDP-glucose (R00289, EC 2.7.7.9). Catalysed by UTP--glucose-1-phosphate uridylyltransferase: LDBND_0499.
2-Oxo-3-hydroxy-4-phosphobutanoate <=> O-Phospho-4-hydroxy-L-threonine. O-Phospho-4-hydroxy-L-threonine + 2-Oxoglutarate <=> 2-Oxo-3-hydroxy-4-phosphobutanoate + L-Glutamate (R05085, EC 2.6.1.52). Catalysed by phosphoserine aminotransferase: LDBND_0928.
Thiamine => Thiamin diphosphate. ATP + Thiamine <=> AMP + Thiamin diphosphate (R00619, EC 2.7.6.2). Catalysed by thiamine pyrophosphokinase: LDBND_1336.
L-Valine <=> 3-Methyl-2-oxobutanoic acid. L-Valine + 2-Oxoglutarate <=> 3-Methyl-2-oxobutanoic acid + L-Glutamate (R01214, EC 2.6.1.42). Catalysed by branched-chain amino acid aminotransferase: LDBND_1251.
Phylloquinone => Phylloquinol. Phylloquinone + NADH + H+ <=> Phylloquinol + NAD+ (R03816, EC 1.6.5.2). Catalysed by NAD(P)H dehydrogenase (quinone): LDBND_0033.
GTP => 7,8-Dihydroneopterin 3'-triphosphate. GTP + H2O <=> 7,8-Dihydroneopterin 3'-triphosphate + Formate (R00424, EC 3.5.4.16). Catalysed by GTP cyclohydrolase IA: LDBND_0875.
Menaquinone => Menaquinol. Menaquinone + H+ + NADH <=> Menaquinol + NAD+ (R02964, EC 1.6.5.2). Catalysed by NAD(P)H dehydrogenase (quinone): LDBND_0033.
NAD+ => NADP+. ATP + NAD+ <=> ADP + NADP+ (R00104, EC 2.7.1.23). Catalysed by NAD+ kinase: ppnK (LDBND_0527).
Dihydrofolate <=> Folate. Dihydrofolate + NAD+ <=> Folate + NADH + H+ (R02235, EC 1.5.1.3). Catalysed by dihydrofolate reductase: LDBND_0725.
Folate => Tetrahydrofolate. Tetrahydrofolate + 2 NAD+ <=> Folate + 2 NADH + 2 H+ (R00937, EC 1.5.1.3). Catalysed by dihydrofolate reductase: LDBND_0725.
Tetrahydrofolate <=> THF-L-glutamate. ATP + Tetrahydrofolate + L-Glutamate <=> ADP + Orthophosphate + THF-L-glutamate (R00942, EC 6.3.2.17). Catalysed by dihydrofolate synthase / folylpolyglutamate synthase: LDBND_0662, LDBND_0876.
Folate => Tetrahydrofolate. Tetrahydrofolate + 2 NADP+ <=> Folate + 2 NADPH + 2 H+ (R00940, EC 1.5.1.3). Catalysed by dihydrofolate reductase: LDBND_0725.
Dihydrofolate <=> Folate. Dihydrofolate + NADP+ <=> Folate + NADPH + H+ (R02236, EC 1.5.1.3). Catalysed by dihydrofolate reductase: LDBND_0725.
Pyridoxal <=> Pyridoxal phosphate. ATP + Pyridoxal <=> ADP + Pyridoxal phosphate (R00174, EC 2.7.1.35). Catalysed by pyridoxine kinase: LDBND_0025.
L-Methionine => S-Adenosyl-L-methionine. Orthophosphate + Diphosphate + S-Adenosyl-L-methionine <=> ATP + L-Methionine + H2O (R00177, EC 2.5.1.6). Catalysed by S-adenosylmethionine synthetase: LDBND_1494.
Nicotinate => Nicotinate D-ribonucleotide. Nicotinate D-ribonucleotide + Diphosphate + ADP + Orthophosphate <=> Nicotinate + 5-Phospho-alpha-D-ribose 1-diphosphate + ATP + H2O + H+ (R01724, EC 6.3.4.21). Catalysed by nicotinate phosphoribosyltransferase: pncB (LDBND_0277).
Cob(I)alamin => Cobamide coenzyme. ATP + Cob(I)alamin <=> Triphosphate + Cobamide coenzyme (R01492, EC 2.5.1.17). Catalysed by cob(I)alamin adenosyltransferase: LDBND_0072.
Pyridoxine <=> Pyridoxine phosphate. ATP + Pyridoxine <=> ADP + Pyridoxine phosphate (R01909, EC 2.7.1.35). Catalysed by pyridoxine kinase: LDBND_0025.
L-Cysteine => [Enzyme]-S-sulfanylcysteine. [Enzyme]-cysteine + L-Cysteine <=> [Enzyme]-S-sulfanylcysteine + L-Alanine (R07460, EC 2.8.1.7). Catalysed by cysteine desulfurase: LDBND_0657, LDBND_0688.
7,8-Dihydrobiopterin => Tetrahydrobiopterin. Tetrahydrobiopterin + NADP+ <=> 7,8-Dihydrobiopterin + NADPH + H+ (R11765, EC 1.5.1.3). Catalysed by dihydrofolate reductase: LDBND_0725.
THF-polyglutamate <=> THF-polyglutamate. ATP + THF-polyglutamate(n) + L-Glutamate <=> ADP + Orthophosphate + THF-polyglutamate(n+1) (R04241, EC 6.3.2.17). Catalysed by dihydrofolate synthase / folylpolyglutamate synthase: LDBND_0662, LDBND_0876.

Modules complete in this genome
Tetrahydrofolate biosynthesis, GTP => THF (M00126)
Coenzyme A biosynthesis, pantothenate => CoA (M00120)
